Glycerophospholipid metabolism in Lactococcus lactis subsp. cremoris (strain MG1363)
Subsystem of Path2Models BMID000000141511, a genome-scale metabolic model of Lactococcus lactis subsp. cremoris (strain MG1363). It holds 19 reactions and 13 genes.
The model assigns no subsystems; reactions are grouped by the KEGG pathway of their KEGG reaction, so a group may be only a fragment of its pathway. Arrows are two-way because the pipeline did not curate directions.

1. 1-Acyl-sn-glycero-3-phosphoethanolamine aldehydohydrolase, EC 3.1.1.5
   H2O + 1-acyl-sn-glycero-3-phosphoethanolamine ⇌ H(+) + sn-glycero-3-phosphoethanolamine zwitterion + fatty acid anion  (intracellular)
   Genes: llmg_0935

2. L-2-Lysophosphatidylethanolamine aldehydohydrolase, EC 3.1.1.5
   H2O + 2-acyl-sn-glycero-3-phosphoethanolamine ⇌ sn-glycero-3-phosphoethanolamine zwitterion + fatty acid anion  (intracellular)
   Genes: llmg_0935

3. R02744, EC 3.1.1.5
   H2O + 2-acylglycerophosphocholine ⇌ H(+) + L-alpha-glycerophosphocholine + fatty acid anion  (intracellular)
   Genes: llmg_0935

4. 1-Acyl-sn-glycero-3-phosphocholine acylhydrolase, EC 3.1.1.4, 3.1.1.5
   H2O + 1-acylglycerophosphocholine ⇌ L-alpha-glycerophosphocholine + fatty acid anion  (intracellular)
   Genes: llmg_0935

5. sn-Glycero-3-phosphocholine glycerophosphohydrolase, EC 3.1.4.2, 3.1.4.46
   H2O + L-alpha-glycerophosphocholine ⇌ H(+) + sn-glycerol 3-phosphate(2-) + choline  (intracellular)
   Genes: llmg_0076 or llmg_2272

6. acyl-CoA:sn-glycerol-3-phosphate 1-O-acyltransferase, EC 2.3.1.15
   CoA + 1-acyl-sn-glycerol 3-phosphate ⇌ acyl-CoA + sn-glycerol 3-phosphate(2-)  (intracellular)
   Genes: llmg_0083 or llmg_1540

7. acyl-CoA:1-acyl-sn-glycerol-3-phosphate 2-O-acyltransferase, EC 2.3.1.51
   a 1,2-diacylglycerol-3-phosphate + CoA ⇌ 1-acyl-sn-glycerol 3-phosphate + acyl-CoA  (intracellular)
   Genes: llmg_0119

8. sn-Glycero-3-phosphoethanolamine glycerophosphohydrolase, EC 3.1.4.2, 3.1.4.46
   H2O + sn-glycero-3-phosphoethanolamine zwitterion ⇌ H(+) + ethanolamine + sn-glycerol 3-phosphate(2-)  (intracellular)
   Genes: llmg_0076 or llmg_2272

9. sn-Glycerol-3-phosphate:NAD+ 2-oxidoreductase, EC 1.1.1.261, 1.1.1.8, 1.1.1.94
   H(+) + NADH(2-) + glycerone phosphate ⇌ sn-glycerol 3-phosphate(2-) + NAD(+)  (intracellular)
   Genes: llmg_1114

10. sn-Glycerol-3-phosphate:NADP+ 2-oxidoreductase, EC 1.1.1.261, 1.1.1.94
   H(+) + NADPH + glycerone phosphate ⇌ NADP(+) + sn-glycerol 3-phosphate(2-)  (intracellular)
   Genes: llmg_1114

11. sn-Glycerol-3-phosphate:(acceptor) 2-oxidoreductase, EC 1.1.5.3, 1.1.99.5
   H(+) + sn-glycerol 3-phosphate(2-) + FAD ⇌ H(+) + FADH2 + glycerone phosphate  (intracellular)
   Genes: llmg_1098

12. CTP:sn-glycerol-3-phosphate cytidylyltransferase, EC 2.7.7.39
   H(+) + diphosphate(3-) + CDP-glycerol(2-) ⇌ H(+) + CTP(3-) + sn-glycerol 3-phosphate(2-)  (intracellular)
   Genes: llmg_1606

13. CTP:phosphatidate cytidyltransferase, EC 2.7.7.41
   H(+) + diphosphate(3-) + a CDP-diacylglycerol ⇌ H(+) + a 1,2-diacylglycerol-3-phosphate + CTP(3-)  (intracellular)
   Genes: llmg_2414

14. ATP:1,2-diacylglycerol 3-phosphotransferase, EC 2.7.1.107
   H(+) + a 1,2-diacylglycerol-3-phosphate + ADP ⇌ ATP + 1,2-diacyl-sn-glycerol  (intracellular)
   Genes: llmg_1486

15. 1,2-diacyl-sn-glycerol 3-phosphate phosphohydrolase, EC 3.1.3.4, 3.1.3.81
   1,2-diacyl-sn-glycerol + phosphate ⇌ a 1,2-diacylglycerol-3-phosphate + H2O  (intracellular)
   Genes: llmg_1486

16. CTP:1,2-diacyl-sn-glycerol 3-phosphotransferase, EC 2.7.1.174
   H(+) + a 1,2-diacylglycerol-3-phosphate + CDP ⇌ 1,2-diacyl-sn-glycerol + CTP(3-)  (intracellular)
   Genes: llmg_1486

17. CDP-diacylglycerol:sn-glycerol-3-phosphate 3-phosphatidyltransferase, EC 2.7.8.5
   H(+) + CMP + 3-(3-sn-phosphatidyl)-sn-glycerol 1-phosphate ⇌ a CDP-diacylglycerol + sn-glycerol 3-phosphate(2-)  (intracellular)
   Genes: llmg_2224

18. CDP-diacylglycerol:phosphatidylglycerol 3-phosphatidyltransferase, EC 2.7.8.-, 2.7.8.5
   H(+) + CMP + a cardiolipin ⇌ a CDP-diacylglycerol + sn-glycerol 3-phosphate(2-)  (intracellular)
   Genes: llmg_1558

19. R07390, EC 2.7.8.-
   alditol + a cardiolipin ⇌ 2 sn-glycerol 3-phosphate(2-)  (intracellular)
   Genes: llmg_1558

Genes: llmg_0119, llmg_0083, llmg_1540, llmg_1486, llmg_0076, llmg_2272, llmg_1114, llmg_1098, llmg_0935, llmg_2414, llmg_1606, llmg_2224, llmg_1558